Pathway: Glycine, serine and threonine metabolism - Helicobacter pylori F30
KEGG pathway hpf00260
Organism: Helicobacter pylori F30 (Prokaryotes > Bacteria > Campylobacterota > Helicobacter)
Projected from a reference pathway through KEGG orthologs, so not all of it need apply to this organism.
Class: Metabolism > Amino acid metabolism

## Threonine biosynthesis, aspartate => homoserine => threonine (module M00018, complete in this genome)
Step 1: L-Aspartate => 4-Phospho-L-aspartate. ATP + L-Aspartate <=> ADP + 4-Phospho-L-aspartate (R00480, EC 2.7.2.4). Catalysed by aspartate kinase: lysC (HPF30_0167).
Step 2: 4-Phospho-L-aspartate => L-Aspartate 4-semialdehyde. L-Aspartate 4-semialdehyde + Orthophosphate + NADP+ <=> 4-Phospho-L-aspartate + NADPH + H+ (R02291, EC 1.2.1.11). Catalysed by aspartate-semialdehyde dehydrogenase: asd (HPF30_0203).
Step 3: L-Aspartate 4-semialdehyde <=> L-Homoserine. L-Homoserine + NAD+ <=> L-Aspartate 4-semialdehyde + NADH + H+ (R01773, EC 1.1.1.3). Catalysed by homoserine dehydrogenase: hom (HPF30_0508). Alternatively: L-Homoserine + NADP+ <=> L-Aspartate 4-semialdehyde + NADPH + H+ (R01775, EC 1.1.1.3). Catalysed by homoserine dehydrogenase: hom.
Step 4: L-Homoserine => O-Phospho-L-homoserine. ATP + L-Homoserine <=> ADP + O-Phospho-L-homoserine (R01771, EC 2.7.1.39). Catalysed by homoserine kinase: thrB (HPF30_0900).
Step 5: O-Phospho-L-homoserine => L-Threonine. O-Phospho-L-homoserine + H2O <=> L-Threonine + Orthophosphate (R01466, EC 4.2.3.1). Catalysed by threonine synthase: thrC (HPF30_1178).

## Serine biosynthesis, glycerate-3P => serine (module M00020, partly present)
Step 1: 3-Phospho-D-glycerate <=> 3-Phosphonooxypyruvate. 3-Phospho-D-glycerate + NAD+ <=> 3-Phosphonooxypyruvate + NADH + H+ (R01513, EC 1.1.1.95). Catalysed by D-3-phosphoglycerate dehydrogenase / 2-oxoglutarate reductase: serA (HPF30_0330).
Step 2: 3-Phosphonooxypyruvate <=> O-Phospho-L-serine. Reaction R04173. No gene is listed for this step.
Step 3: O-Phospho-L-serine => L-Serine. O-Phospho-L-serine + H2O <=> L-Serine + Orthophosphate (R00582, EC 3.1.3.3). Catalysed by phosphoserine phosphatase: serB (HPF30_0676).

## Further reactions
Glycine <=> L-Serine. 5,10-Methylenetetrahydrofolate + Glycine + H2O <=> Tetrahydrofolate + L-Serine (R00945, EC 2.1.2.1). Catalysed by glycine hydroxymethyltransferase: glyA (HPF30_1111).
L-Serine => Pyruvate. L-Serine <=> Pyruvate + Ammonia (R00220, EC 4.3.1.17). Catalysed by L-serine dehydratase: sdaA (HPF30_1163).
L-Allothreonine => L-2-Amino-3-oxobutanoic acid. L-Allothreonine + NADP+ <=> L-2-Amino-3-oxobutanoic acid + NADPH + H+ (R10851, EC 1.1.1.381). Catalysed by 3-hydroxy acid dehydrogenase / malonic semialdehyde reductase: HPF30_0292.
L-Serine => Phosphatidylserine. CDP-diacylglycerol + L-Serine <=> CMP + Phosphatidylserine (R01800, EC 2.7.8.8). Catalysed by CDP-diacylglycerol---serine O-phosphatidyltransferase: pssA (HPF30_0920).
L-Serine => L-Tryptophan. L-Serine + Indoleglycerol phosphate <=> L-Tryptophan + D-Glyceraldehyde 3-phosphate + H2O (R02722, EC 4.2.1.20). Catalysed by tryptophan synthase alpha chain: trpA (HPF30_0120); tryptophan synthase beta chain: trpB (HPF30_0119).
2-Phospho-D-glycerate <=> 3-Phospho-D-glycerate (R01518, EC 5.4.2.12). Catalysed by 2,3-bisphosphoglycerate-independent phosphoglycerate mutase: pgm (HPF30_0367).

## Modules complete in this genome
Threonine biosynthesis, aspartate => homoserine => threonine (M00018)
